TCA cycle IV (2-oxoglutarate decarboxylase) in an organism or community that the file does not name
Subsystem of GCA_036503815.1 (dienerlab/2026_strain_course), a genome-scale metabolic model of an organism or community that the file does not name. It holds 29 reactions and 27 genes.

reaction | equation | compartment | EC | gene rule | PMID
(S)-malate:NAD+ oxidoreductase | NAD + L-Malate <=> H+ + NADH + Oxaloacetate | cytosol | 1.1.1.37 | AP027764_1_531 | -
acetyl-CoA:oxaloacetate C-acetyltransferase (thioester-hydrolysing) | H2O + Acetyl-CoA + Oxaloacetate => H+ + CoA + Citrate | cytosol | 2.3.3.3, 2.3.3.16, 2.3.3.1 | AP027764_1_3117 or AP027764_1_3481 | -
citrate hydroxymutase | Citrate <=> Isocitrate | cytosol | 4.2.1.3 | AP027764_1_2567 or AP027764_1_3480 or AP027764_1_3704 | -
Isocitrate:NADP+ oxidoreductase (decarboxylating) | NADP + Isocitrate => CO2 + NADPH + 2-Oxoglutarate | cytosol | 1.1.1.42 | AP027764_1_2693 | -
2-Oxoglutarate carboxy-lyase | H+ + 2-Oxoglutarate => CO2 + 4-Oxobutanoate | cytosol | 4.1.1.71 | AP027764_1_1528 | -
Succinate-semialdehyde:NADP+ oxidoreductase | H2O + NADP + 4-Oxobutanoate => 2 H+ + NADPH + Succinate | cytosol | 1.2.1.79 | AP027764_1_1132 or AP027764_1_131 or AP027764_1_2346 or AP027764_1_2454 or AP027764_1_2478 or AP027764_1_2542 or AP027764_1_3505 | -
fumarate reductase complex (i.e. FRD, involved in anaerobic respiration, repressed in aerobic respiration) | Succinate + Ubiquinone-8 => Fumarate + Ubiquinol-8 | cytosol | 1.3.5.1 | (AP027764_1_1236 or AP027764_1_3113 or AP027764_1_4112 or AP027764_1_4113) and AP027764_1_4114 and AP027764_1_4115 | -
(S)-malate hydro-lyase (fumarate-forming) | L-Malate <=> H2O + Fumarate | cytosol | 4.2.1.2 | AP027764_1_2263 or AP027764_1_2264 or AP027764_1_3104 or AP027764_1_4128 or AP027764_1_4145 or AP027764_1_838 | -
fumarate reductase | Fumarate + Menaquinol 8 => Succinate + Menaquinone 8 | cytosol | 1.3.5.1 | (AP027764_1_1236 or AP027764_1_3113 or AP027764_1_4112 or AP027764_1_4113) and AP027764_1_4114 and AP027764_1_4115 | -
Succinic dehydrogenase | Succinate + Ubiquinone-6 => Fumarate + Ubiquinol-6 | cytosol | 1.3.5.1 | (AP027764_1_1236 or AP027764_1_3113 or AP027764_1_4112 or AP027764_1_4113) and AP027764_1_4114 and AP027764_1_4115 | -
fumarate reductase | Fumarate + 2-Demethylmenaquinol 8 => Succinate + 2-Demethylmenaquinone 8 | cytosol | 1.3.5.1 | (AP027764_1_1236 or AP027764_1_3113 or AP027764_1_4112 or AP027764_1_4113) and AP027764_1_4114 and AP027764_1_4115 | -
succinate dehydrogenase (menaquinol 7:0 proton) | Fumarate [cytosol] + mql7 [extracellular space] <=> Succinate [cytosol] + Menaquinone 7 [extracellular space] | several | 1.3.5.1 | (AP027764_1_1236 or AP027764_1_3113 or AP027764_1_4112 or AP027764_1_4113) and AP027764_1_4114 and AP027764_1_4115 | -
fumarate reductase | Fumarate + Menaquinol6 => Succinate + Menaquinone6 | cytosol | 1.3.5.1 | (AP027764_1_1236 or AP027764_1_3113 or AP027764_1_4112 or AP027764_1_4113) and AP027764_1_4114 and AP027764_1_4115 | -
succinate dehydrogenase (methylmenaquinol 7: 0proton) | Fumarate [cytosol] + methymenaquinol 7 [extracellular space] => Succinate [cytosol] + methylmenaquinone 7 [extracellular space] | several | 1.3.5.1 | (AP027764_1_1236 or AP027764_1_3113 or AP027764_1_4112 or AP027764_1_4113) and AP027764_1_4114 and AP027764_1_4115 | -
menaquinone biosynthesis protein-related | H+ + 2-Oxoglutarate + Isochorismate => CO2 + Pyruvate + SHCHC | cytosol | 2.2.1.9 | AP027764_1_1528 | -
Isocitrate:NADP+ oxidoreductase (decarboxylating) | NADP + Isocitrate <=> H+ + NADPH + Oxalosuccinate | cytosol | 1.1.1.42 | AP027764_1_2693 | -
oxalosuccinate carboxy-lyase (2-oxoglutarate-forming) | H+ + Oxalosuccinate => CO2 + 2-Oxoglutarate | cytosol | 1.1.1.42 | AP027764_1_2693 | -
Isocitrate:NADP+ oxidoreductase | NADP + D-threo-Isocitric acid <=> H+ + NADPH + Oxalosuccinate | cytosol | 1.1.1.42 | AP027764_1_2693 | -
Isocitrate:NADP+ oxidoreductase | NADP + D-erythro-Isocitric acid <=> H+ + NADPH + Oxalosuccinate | cytosol | 1.1.1.42 | AP027764_1_2693 | -
isocitrate hydro-lyase (cis-aconitate-forming) | Isocitrate <=> H2O + cis-Aconitate | cytosol | 4.2.1.3 | AP027764_1_2567 or AP027764_1_3480 or AP027764_1_3704 | -
citrate hydro-lyase (cis-aconitate-forming) | Citrate <=> H2O + cis-Aconitate | cytosol | 4.2.1.3 | AP027764_1_2567 or AP027764_1_3480 or AP027764_1_3704 | -
isocitrate hydro-lyase (cis-aconitate-forming) | D-threo-Isocitric acid <=> H2O + cis-Aconitate | cytosol | 4.2.1.3 | AP027764_1_2567 or AP027764_1_3480 or AP027764_1_3704 | -
isocitrate hydro-lyase (cis-aconitate-forming) | D-erythro-Isocitric acid <=> H2O + cis-Aconitate | cytosol | 4.2.1.3 | AP027764_1_2567 or AP027764_1_3480 or AP027764_1_3704 | -
citrate hydroxymutase | Citrate <=> D-threo-Isocitric acid | cytosol | 4.2.1.3 | AP027764_1_2567 or AP027764_1_3480 or AP027764_1_3704 | -
Isocitrate:NADP+ oxidoreductase (decarboxylating) | NADP + D-threo-Isocitric acid => CO2 + NADPH + 2-Oxoglutarate | cytosol | 1.1.1.42 | AP027764_1_2693 | -
citrate hydroxymutase | Citrate <=> D-erythro-Isocitric acid | cytosol | 4.2.1.3 | AP027764_1_2567 or AP027764_1_3480 or AP027764_1_3704 | -
Isocitrate:NADP+ oxidoreductase (decarboxylating) | NADP + D-erythro-Isocitric acid => CO2 + NADPH + 2-Oxoglutarate | cytosol | 1.1.1.42 | AP027764_1_2693 | -
alpha-ketoglutarate decarboxylase | CO2 + Succinatesemialdehyde-thiamindiphosphateanion => H+ + TPP + 2-Oxoglutarate | cytosol | 4.1.1.71 | AP027764_1_1528 | -
3-(3,5-Diiodo-4-hydroxyphenyl)lactate:NAD+ oxidoreductase | NAD + 3-(3,5-Diiodo-4-hydroxyphenyl)lactate <=> H+ + NADH + 3,5-Diiodo-4-hydroxyphenylpyruvate | cytosol | 1.1.1.37 | AP027764_1_531 | -